One subsystem of target_model_Cluster22_nrps (kaist-sbml/gem), a genome-scale metabolic model of an organism or community that the file does not name: 17 reactions and 16 genes.

1. O-acetylhomoserine (thiol)-lyase
   Hydrogen sulfide + O-Acetyl-L-homoserine ⇌ Acetate + L-Homocysteine + H+  (cytoplasm)
   Genes: SAP1_RS36375 or SAP1_RS17170

2. cystathionine gamma-synthase
   L-Cysteine + O-Acetyl-L-homoserine ⇌ L-Cystathionine + Acetate + H+  (cytoplasm)
   Genes: SAP1_RS36375 or SAP1_RS17170

3. adenosylhomocysteinase
   S-Adenosyl-L-homocysteine + H2O ⇌ L-Homocysteine + Adenosine  (cytoplasm)
   Genes: SAP1_RS26125

4. homocysteine S-methyltransferase, EC 2.1.1, 2.1.1.10
   L-Homocysteine + S-Adenosyl-L-methionine → S-Adenosyl-L-homocysteine + L-Methionine + H+  (cytoplasm)
   Genes: SAP1_RS11130

5. methionine adenosyltransferase, EC 2.5.1.6
   H2O + L-Methionine + ATP → Phosphate + Diphosphate + S-Adenosyl-L-methionine  (cytoplasm)
   Genes: SAP1_RS35425

6. methionine synthase, EC 2.1.1.13
   L-Homocysteine + 5-Methyltetrahydrofolate → L-Methionine + H+ + 5,6,7,8-Tetrahydrofolate  (cytoplasm)
   Genes: SAP1_RS34345

7. 5-methyltetrahydropteroyltriglutamate-homocysteine S-methyltransferase, EC 2.1.1.14
   L-Homocysteine + 5-Methyltetrahydropteroyltri-L-glutamate → L-Methionine + Tetrahydropteroyltri-L-glutamate  (cytoplasm)
   Genes: SAP1_RS10795

8. homoserine O-succinyltransferase, EC 2.3.1.46
   L-Homoserine + Succinyl-CoA → CoA + O-Succinyl-L-homoserine  (cytoplasm)

9. O-succinylhomoserine lyase (L-cysteine), EC 2.5.1.48
   L-Cysteine + O-Succinyl-L-homoserine → L-Cystathionine + Succinate + H+  (cytoplasm)
   Genes: SAP1_RS36375 or SAP1_RS17170

10. O-succinylhomoserine lyase (H2S), EC 2.5.1.-, 2.5.1.48
   O-Succinyl-L-homoserine + Hydrogen sulfide → L-Homocysteine + H+ + Succinate  (cytoplasm)
   Genes: SAP1_RS36375 or SAP1_RS17170

11. O-succinylhomoserine lyase (elimination)
   H2O + O-Succinyl-L-homoserine → Ammonium + 2-Oxobutanoate + H+ + Succinate  (cytoplasm)
   Genes: SAP1_RS36375 or SAP1_RS17170

12. L-methionine-S-oxide reductase, EC 1.8.4.13, 1.8.4.14
   Reduced thioredoxin + L-Methionine Sulfoxide → Oxidized thioredoxin + L-Methionine + H2O  (cytoplasm)
   Genes: (SAP1_RS37830 and SAP1_RS17180) or SAP1_RS22335 or SAP1_RS14660 or SAP1_RS22335 or SAP1_RS14660

13. L-methionine-R-sulfoxide reductase, EC 1.8.4.14
   Reduced thioredoxin + L-methionine-R-sulfoxide → Oxidized thioredoxin + H2O + L-Methionine  (cytoplasm)
   Genes: (SAP1_RS37830 and SAP1_RS11600) or SAP1_RS22335 or SAP1_RS14660 or SAP1_RS22335 or SAP1_RS14660

14. spermidine synthase, EC 2.5.1.16
   S-Adenosylmethioninamine + Putrescine → H+ + Spermidine + 5-Methylthioadenosine  (cytoplasm)
   Genes: SAP1_RS23425

15. 5'-methylthioadenosine phosphorylase, EC 2.4.2.28
   Phosphate + 5-Methylthioadenosine → Adenine + 5-Methylthio-5-deoxy-D-ribose 1-phosphate  (cytoplasm)
   Genes: SAP1_RS19065

16. 5-methylthioribose-1-phosphate isomerase, EC 5.3.1.23
   5-Methylthio-5-deoxy-D-ribose 1-phosphate ⇌ 5-Methylthio-5-deoxy-D-ribulose 1-phosphate  (cytoplasm)
   Genes: SAP1_RS26185 or SAP1_RS34300

17. spermine synthase, EC 2.5.1.16, 2.5.1.22
   S-Adenosylmethioninamine + Spermidine → Spermine + H+ + 5-Methylthioadenosine  (cytoplasm)
   Genes: SAP1_RS23425

Genes: SAP1_RS26125, SAP1_RS36375, SAP1_RS17170, SAP1_RS11130, SAP1_RS35425, SAP1_RS34345, SAP1_RS37830, SAP1_RS17180, SAP1_RS22335, SAP1_RS14660, SAP1_RS11600, SAP1_RS10795, SAP1_RS19065, SAP1_RS26185, SAP1_RS34300, SAP1_RS23425

Subsystem: Methionine Metabolism